Calvin-Benson cycle, pentose phosphate pathway in Arabidopsis thaliana
Subsystem of ArabidopsisCoreModel (emilpaulitz/PCM), a genome-scale metabolic model of Arabidopsis thaliana. It holds 16 reactions and 4 genes.

1. F6P transketolase (arm) (arm_FTK_h)
   D-Glyceraldehyde 3-phosphate + D-Fructose 6-phosphate → pmet_FTK  (chloroplast)
   Genes: AT3G60750 or AT2G45290

2. F6P transketolase (No1) (FTK_hNo1)
   pmet_FTK [chloroplast] + 2.6042e-06 prot_Q8RWV0 [cytosol] → Erythrose 4-phosphate [chloroplast] + Xylulose 5-phosphate [chloroplast]
   Genes: AT3G60750

3. F6P transketolase (reversible) (arm) (arm_FTK_h_REV)
   Erythrose 4-phosphate + Xylulose 5-phosphate → pmet_FTK_h_REV  (chloroplast)
   Genes: AT3G60750 or AT2G45290

4. F6P transketolase (reversible) (No1) (FTK_h_REVNo1)
   2.6042e-06 prot_Q8RWV0 [cytosol] + pmet_FTK_h_REV [chloroplast] → D-Glyceraldehyde 3-phosphate [chloroplast] + D-Fructose 6-phosphate [chloroplast]
   Genes: AT3G60750

5. S7P transketolase (arm) (arm_STK_h)
   D-Glyceraldehyde 3-phosphate + Sedoheptulose 7-phosphate → pmet_STK  (chloroplast)
   Genes: AT3G60750 or AT2G45290

6. S7P transketolase (No1) (STK_hNo1)
   2.6042e-06 prot_Q8RWV0 [cytosol] + pmet_STK [chloroplast] → Xylulose 5-phosphate [chloroplast] + Ribose 5-phosphate [chloroplast]
   Genes: AT3G60750

7. R5P isomerase (No1) (R5PI_hNo1)
   Ribose 5-phosphate [chloroplast] + 1.615e-07 prot_Q9S726 [cytosol] → Ribulose 5-phosphate [chloroplast]
   Genes: EMB3119 [AT3G04790]

8. Ru5P epimerase (reversible) (No1) (Ru5PE_h_REVNo1)
   Ribulose 5-phosphate [chloroplast] + 3.1299e-07 prot_Q9SAU2 [cytosol] → Xylulose 5-phosphate [chloroplast]
   Genes: RPE [AT5G61410]

9. Ru5P epimerase (No1) (Ru5PE_hNo1)
   Xylulose 5-phosphate [chloroplast] + 3.1299e-07 prot_Q9SAU2 [cytosol] → Ribulose 5-phosphate [chloroplast]
   Genes: RPE [AT5G61410]

10. R5P isomerase (reversible) (No1) (R5PI_h_REVNo1)
   Ribulose 5-phosphate [chloroplast] + 1.615e-07 prot_Q9S726 [cytosol] → Ribose 5-phosphate [chloroplast]
   Genes: EMB3119 [AT3G04790]

11. S7P transketolase (reversible) (arm) (arm_STK_h_REV)
   Xylulose 5-phosphate + Ribose 5-phosphate → pmet_STK_h_REV  (chloroplast)
   Genes: AT3G60750 or AT2G45290

12. S7P transketolase (reversible) (No1) (STK_h_REVNo1)
   2.6042e-06 prot_Q8RWV0 [cytosol] + pmet_STK_h_REV [chloroplast] → D-Glyceraldehyde 3-phosphate [chloroplast] + Sedoheptulose 7-phosphate [chloroplast]
   Genes: AT3G60750

13. S7P transketolase (reversible) (No2) (STK_h_REVNo2)
   2.6042e-06 prot_F4IW47 [cytosol] + pmet_STK_h_REV [chloroplast] → D-Glyceraldehyde 3-phosphate [chloroplast] + Sedoheptulose 7-phosphate [chloroplast]
   Genes: AT2G45290

14. S7P transketolase (No2) (STK_hNo2)
   2.6042e-06 prot_F4IW47 [cytosol] + pmet_STK [chloroplast] → Xylulose 5-phosphate [chloroplast] + Ribose 5-phosphate [chloroplast]
   Genes: AT2G45290

15. F6P transketolase (reversible) (No2) (FTK_h_REVNo2)
   2.6042e-06 prot_F4IW47 [cytosol] + pmet_FTK_h_REV [chloroplast] → D-Glyceraldehyde 3-phosphate [chloroplast] + D-Fructose 6-phosphate [chloroplast]
   Genes: AT2G45290

16. F6P transketolase (No2) (FTK_hNo2)
   pmet_FTK [chloroplast] + 2.6042e-06 prot_F4IW47 [cytosol] → Erythrose 4-phosphate [chloroplast] + Xylulose 5-phosphate [chloroplast]
   Genes: AT2G45290

Genes: AT3G60750, AT2G45290, RPE, EMB3119